Tyrosine metabolism in Lactobacillus delbrueckii subsp. lactis
Subsystem of Lactobacillus delbrueckii subsp. lactis (Tjmoutinho/Lactobacillus), a genome-scale metabolic model of Lactobacillus delbrueckii subsp. lactis. It holds 4 reactions and 5 genes.
The model file names no subsystems; reactions are grouped by the subsystem or pathway that their identifiers have in BiGG, VMH, KEGG or MetaCyc, so a group may be only a fragment of its pathway.

- H+ + L-Tyrosine → CO2 + Tyramine in the cytosol. L-tyrosine carboxy-lyase (tyramine-forming) (EC 4.1.1.25, 4.1.1.28), encoded by 29397_._19_._peg_._537.
- H+ + L-Dopa ⇌ CO2 + Dopamine in the cytosol. 3,4-Dihydroxy-L-phenylalanine carboxy-lyase (EC 4.1.1.25, 4.1.1.28), encoded by 29397_._19_._peg_._537.
- O2 + 2 p-hydroxyphenylpyruvate ⇌ 2 CO2 + 2 4-Hydroxyphenylacetate in the cytosol. 4-Hydroxyphenylpyruvate:oxygen oxidoreductase (decarboxylating) (EC 1.2.3.13), encoded by 29397_._19_._peg_._1566 or 29397_._19_._peg_._2251.
- NAD + 3,4-Dihydroxyphenylethyleneglycol ⇌ NADH + H+ + 3,4-Dihydroxymandelaldehyde in the cytosol. 3,4-Dihydroxyphenylethyleneglycol:NAD+ oxidoreductase (EC 1.1.1.1), encoded by 29397_._19_._peg_._1699 or 29397_._19_._peg_._939.

Genes: 29397_._19_._peg_._537, 29397_._19_._peg_._1566, 29397_._19_._peg_._2251, 29397_._19_._peg_._1699, 29397_._19_._peg_._939